# Chloroalkane and chloroalkene degradation - Clostridium beijerinckii NCIMB 14988
KEGG pathway cbei00625
Organism: Clostridium beijerinckii NCIMB 14988 (Prokaryotes > Bacteria > Clostridia > Clostridium)
Derived from the reference map by orthology, which does not show that the pathway is active here.
Class: Metabolism > Xenobiotics biodegradation and metabolism

[Reactions]
- Chloroacetaldehyde => Chloroacetic acid. Chloroacetaldehyde + NAD+ + H2O <=> Chloroacetic acid + NADH + H+ (R05286, EC 1.2.1.3). Catalysed by aldehyde dehydrogenase (NAD+): LF65_00800, LF65_00802, LF65_06115.
- Chloroacetic acid => Glycolate. Chloroacetic acid + H2O <=> Glycolate + Hydrochloric acid (R05287, EC 3.8.1.2). Catalysed by 2-haloacid dehalogenase: LF65_03846, LF65_05533.
- trans-3-Chloro-2-propene-1-ol => trans-3-Chloroallyl aldehyde. trans-3-Chloro-2-propene-1-ol + NAD+ <=> trans-3-Chloroallyl aldehyde + NADH + H+ (R05233, EC 1.1.1.1). Catalysed by S-(hydroxymethyl)glutathione dehydrogenase / alcohol dehydrogenase: LF65_01713; acetaldehyde dehydrogenase / alcohol dehydrogenase: LF65_00328.
- trans-3-Chloroallyl aldehyde => trans-3-Chloroacrylic acid. trans-3-Chloroallyl aldehyde + H2O <=> trans-3-Chloroacrylic acid + 2 H+ (R05237, EC 1.2.1.3). Catalysed by aldehyde dehydrogenase (NAD+): LF65_00800, LF65_00802, LF65_06115.
- cis-3-Chloro-2-propene-1-ol => cis-3-Chloroallyl aldehyde. cis-3-Chloro-2-propene-1-ol + NAD+ <=> cis-3-Chloroallyl aldehyde + NADH + H+ (R05234, EC 1.1.1.1). Catalysed by S-(hydroxymethyl)glutathione dehydrogenase / alcohol dehydrogenase: LF65_01713; acetaldehyde dehydrogenase / alcohol dehydrogenase: LF65_00328.
- cis-3-Chloroallyl aldehyde => cis-3-Chloroacrylic acid. cis-3-Chloroallyl aldehyde + H2O <=> cis-3-Chloroacrylic acid + 2 H+ (R05238, EC 1.2.1.3). Catalysed by aldehyde dehydrogenase (NAD+): LF65_00800, LF65_00802, LF65_06115.
- Acetylene => Ethylene. Acetylene + Reduced ferredoxin + 2 H+ + ATP + H2O <=> Ethylene + Oxidized ferredoxin + ADP + Orthophosphate (R05496, EC 1.18.6.1). Catalysed by nitrogenase molybdenum-iron protein alpha chain: LF65_00683, LF65_00691, LF65_00702, LF65_02171; nitrogenase iron protein NifH: nifH (LF65_00694), nifH (LF65_02168); nitrogenase molybdenum-iron protein beta chain: LF65_00684, LF65_00692, LF65_00703, LF65_02172.
